Citrate cycle (TCA cycle) - Bacillus thuringiensis Al Hakam
KEGG pathway btl00020
Organism: Bacillus thuringiensis Al Hakam (Prokaryotes > Bacteria > Bacilli > Bacillus)
The steps and any description are KEGG's general ones. This genome's genes are matched to them by orthology.
Class: Metabolism > Carbohydrate metabolism

[Citrate cycle (TCA cycle, Krebs cycle) (module M00009, complete in this genome)]
(1) Acetyl-CoA + Oxaloacetate <=> Citrate. Citrate + CoA <=> Acetyl-CoA + H2O + Oxaloacetate (R00351, EC 2.3.3.1, 2.3.3.5). Catalysed by citrate synthase: mmgD (BALH_2093); 2-methylcitrate synthase: citZ (BALH_4178).
(2) Citrate <=> Isocitrate. Citrate <=> cis-Aconitate + H2O (R01325, EC 4.2.1.3). Catalysed by aconitate hydratase A / 2-methylisocitrate dehydratase: BALH_3253. Then: Isocitrate <=> cis-Aconitate + H2O (R01900, EC 4.2.1.3). Catalysed by aconitate hydratase A / 2-methylisocitrate dehydratase: BALH_3253. Alternatively: Citrate <=> Isocitrate (R01324, EC 4.2.1.3). Catalysed by aconitate hydratase A / 2-methylisocitrate dehydratase: BALH_3253.
(3) Isocitrate => 2-Oxoglutarate. Isocitrate + NADP+ <=> Oxalosuccinate + NADPH + H+ (R01899, EC 1.1.1.42). Catalysed by isocitrate dehydrogenase: citC (BALH_4177). Then: Oxalosuccinate <=> 2-Oxoglutarate + CO2 (R00268, EC 1.1.1.42). Catalysed by isocitrate dehydrogenase: citC. Alternatively: Isocitrate + NADP+ <=> 2-Oxoglutarate + CO2 + NADPH + H+ (R00267, EC 1.1.1.42). Catalysed by isocitrate dehydrogenase: citC.
(4) 2-Oxoglutarate + Enzyme N6-(lipoyl)lysine => [Dihydrolipoyllysine-residue succinyltransferase] S-succinyldihydrolipoyllysine. 2-Oxoglutarate + Thiamin diphosphate <=> 3-Carboxy-1-hydroxypropyl-ThPP + CO2 (R00621, EC 1.2.4.2). Catalysed by 2-oxoglutarate dehydrogenase E1 component: BALH_1113. Then: 3-Carboxy-1-hydroxypropyl-ThPP + Enzyme N6-(lipoyl)lysine <=> [Dihydrolipoyllysine-residue succinyltransferase] S-succinyldihydrolipoyllysine + Thiamin diphosphate (R03316, EC 1.2.4.2). Catalysed by 2-oxoglutarate dehydrogenase E1 component: BALH_1113. Alternatively: 2-Oxoglutarate + Enzyme N6-(lipoyl)lysine <=> [Dihydrolipoyllysine-residue succinyltransferase] S-succinyldihydrolipoyllysine + CO2 (R01700, EC 1.2.4.2). Catalysed by 2-oxoglutarate dehydrogenase E1 component: BALH_1113.
(5) [Dihydrolipoyllysine-residue succinyltransferase] S-succinyldihydrolipoyllysine <=> Succinyl-CoA + Enzyme N6-(dihydrolipoyl)lysine. Succinyl-CoA + Enzyme N6-(dihydrolipoyl)lysine <=> CoA + [Dihydrolipoyllysine-residue succinyltransferase] S-succinyldihydrolipoyllysine (R02570, EC 2.3.1.61). Catalysed by 2-oxoglutarate dehydrogenase E2 component (dihydrolipoamide succinyltransferase): BALH_1112.
(6) Enzyme N6-(dihydrolipoyl)lysine <=> Enzyme N6-(lipoyl)lysine. Enzyme N6-(dihydrolipoyl)lysine + NAD+ <=> Enzyme N6-(lipoyl)lysine + NADH + H+ (R07618, EC 1.8.1.4). Catalysed by dihydrolipoyl dehydrogenase: acoL (BALH_2491), pdhD (BALH_3592), bfmbC (BALH_3773).
* Alternative to steps 4-5: 2-Oxoglutarate <=> Succinyl-CoA. 2 Reduced ferredoxin + Succinyl-CoA + CO2 + 2 H+ <=> 2 Oxidized ferredoxin + 2-Oxoglutarate + CoA (R01197, EC 1.2.7.11, 1.2.7.3). Catalysed by 2-oxoglutarate/2-oxoacid ferredoxin oxidoreductase subunit alpha: BALH_3402; 2-oxoglutarate/2-oxoacid ferredoxin oxidoreductase subunit beta: BALH_3401.
(7) Succinyl-CoA <=> Succinate. ATP + Succinate + CoA <=> ADP + Orthophosphate + Succinyl-CoA (R00405, EC 6.2.1.5). Catalysed by succinyl-CoA synthetase alpha subunit: BALH_3466; succinyl-CoA synthetase beta subunit: BALH_3467. Alternatively: Succinyl-CoA + Acetate <=> Acetyl-CoA + Succinate (R10343, EC 2.8.3.18). Catalysed by succinyl-CoA:acetate CoA-transferase: BALH_1640.
(8) Succinate <=> Fumarate. Quinone + Succinate <=> Hydroquinone + Fumarate (R02164, EC 1.3.5.1). Catalysed by succinate dehydrogenase flavoprotein subunit: sdhA (BALH_4101); succinate dehydrogenase iron-sulfur subunit: sdhB (BALH_4100); succinate dehydrogenase cytochrome b subunit: sdhC (BALH_4102).
(9) Fumarate <=> (S)-Malate. (S)-Malate <=> Fumarate + H2O (R01082, EC 4.2.1.2). Catalysed by fumarate hydratase, class I: fumA (BALH_0422); fumarate hydratase, class II: BALH_1553.
(10) (S)-Malate => Oxaloacetate. (S)-Malate + NAD+ <=> Oxaloacetate + NADH + H+ (R00342, EC 1.1.1.37). Catalysed by malate dehydrogenase: mdh (BALH_4176). Alternatively: (S)-Malate + Quinone <=> Oxaloacetate + Hydroquinone (R00361, EC 1.1.5.4). Catalysed by malate dehydrogenase (quinone): BALH_2659.

[Pyruvate oxidation, pyruvate => acetyl-CoA (module M00307, complete in this genome)]
(1) Pyruvate + Thiamin diphosphate => 2-(alpha-Hydroxyethyl)thiamine diphosphate. Pyruvate + Thiamin diphosphate <=> 2-(alpha-Hydroxyethyl)thiamine diphosphate + CO2 (R00014, EC 1.2.4.1). Catalysed by pyruvate dehydrogenase E1 component subunit alpha: BALH_3595; pyruvate dehydrogenase E1 component subunit beta: BALH_3594.
(2) 2-(alpha-Hydroxyethyl)thiamine diphosphate + Enzyme N6-(lipoyl)lysine <=> [Dihydrolipoyllysine-residue acetyltransferase] S-acetyldihydrolipoyllysine + Thiamin diphosphate (R03270, EC 1.2.4.1). Catalysed by pyruvate dehydrogenase E1 component subunit alpha: BALH_3595; pyruvate dehydrogenase E1 component subunit beta: BALH_3594.
(3) [Dihydrolipoyllysine-residue acetyltransferase] S-acetyldihydrolipoyllysine <=> Acetyl-CoA + Enzyme N6-(dihydrolipoyl)lysine. Acetyl-CoA + Enzyme N6-(dihydrolipoyl)lysine <=> CoA + [Dihydrolipoyllysine-residue acetyltransferase] S-acetyldihydrolipoyllysine (R02569, EC 2.3.1.12). Catalysed by pyruvate dehydrogenase E2 component (dihydrolipoyllysine-residue acetyltransferase): BALH_2492, BALH_3593.
* Alternative to steps 1-3: Pyruvate => Acetyl-CoA. Pyruvate + CoA + NAD+ <=> Acetyl-CoA + CO2 + NADH + H+ (R00209, EC 1.2.1.104). Catalysed by pyruvate dehydrogenase E1 component subunit alpha: BALH_3595; pyruvate dehydrogenase E1 component subunit beta: BALH_3594; dihydrolipoyl dehydrogenase: acoL, pdhD, bfmbC; pyruvate dehydrogenase E2 component (dihydrolipoyllysine-residue acetyltransferase): BALH_2492, BALH_3593. Alternatively: 2 Reduced ferredoxin + Acetyl-CoA + CO2 + 2 H+ <=> 2 Oxidized ferredoxin + Pyruvate + CoA (R01196, EC 1.2.7.11). Catalysed by 2-oxoglutarate/2-oxoacid ferredoxin oxidoreductase subunit alpha: BALH_3402; 2-oxoglutarate/2-oxoacid ferredoxin oxidoreductase subunit beta: BALH_3401.
(4) Enzyme N6-(dihydrolipoyl)lysine <=> Enzyme N6-(lipoyl)lysine. Reaction R07618 (acoL, pdhD, bfmbC), as in step 6 of module M00009.

[Further reactions]
* Oxaloacetate => Phosphoenolpyruvate. ATP + Oxaloacetate <=> ADP + Phosphoenolpyruvate + CO2 (R00341, EC 4.1.1.49). Catalysed by phosphoenolpyruvate carboxykinase (ATP): pckA (BALH_4341).
* Pyruvate => Oxaloacetate. ATP + Pyruvate + HCO3- <=> ADP + Orthophosphate + Oxaloacetate (R00344, EC 6.4.1.1). Catalysed by pyruvate carboxylase: BALH_3575.

[Modules complete in this genome]
* Citrate cycle, first carbon oxidation, oxaloacetate => 2-oxoglutarate (M00010)
* Citrate cycle, second carbon oxidation, 2-oxoglutarate => oxaloacetate (M00011)
* Gluconeogenesis, oxaloacetate => fructose-6P (M00003)
* Citrate cycle (TCA cycle, Krebs cycle) (M00009)
* Pyruvate oxidation, pyruvate => acetyl-CoA (M00307)
* Methylcitrate cycle (M00982)
